NT5001 (franciscozorrilla/melanie_screen_GEMs): Methylglyoxal Metabolism
Organism: an organism or community that the file does not name
5 reactions and 5 genes.
The model file names no subsystems; reactions are grouped by the subsystem or pathway that their identifiers have in BiGG, VMH, KEGG or MetaCyc, so a group may be only a fragment of its pathway.

- H+ + D-Lactaldehyde + NADH ⇌ (R)-Propane-1,2-diol + NAD+ in the cytosol. Lacaldehyde reductase (R-propane-1,2-diol forming) (EC 1.1.1.77), encoded by NZ_AP025240_1_1353.
- Dihydroxyacetone phosphate → Methylglyoxal + Phosphate in the cytosol. Methylglyoxal synthase (EC 4.2.3.3), encoded by NZ_AP025240_1_3266 (can also be spontaneous).
- H+ + Methylglyoxal + NADPH → Acetol + NADP+ in the cytosol. Aldose reductase (methylglyoxal) (EC 1.1.1.-), encoded by NZ_AP025240_1_974.
- Reduced glutathione + Methylglyoxal → (R)-S-Lactoylglutathione in the cytosol. Lactoylglutathione lyase (EC 4.4.1.5), encoded by NZ_AP025240_1_2868.
- H2O + (R)-S-Lactoylglutathione → Reduced glutathione + H+ + D-Lactate in the cytosol. Hydroxyacylglutathione hydrolase (EC 3.1.2.6), encoded by NZ_AP025240_1_3151.